Valine, leucine, and isoleucine metabolism in Bacillus subtilis subsp. subtilis str. 168
Subsystem of yh2_transposed_filled_constrained (YahyaFarooqi/AntiGEM), a genome-scale metabolic model of Bacillus subtilis subsp. subtilis str. 168. It holds 15 reactions and 14 genes.
The model file names no subsystems; reactions are grouped by the subsystem or pathway that their identifiers have in BiGG, VMH, KEGG or MetaCyc, so a group may be only a fragment of its pathway.

reaction | equation | compartment | EC | gene rule | PMID
Acyl CoA dehydrogenase  isobutyryl CoA | 2 Isobutyryl-CoA + O2 -> 2 2-Methylprop-2-enoyl-CoA + 2 H2O | cytosol | 1.3.99.2 | ydbM [BSU04520] or ldeJ [BSU18260] or fadE [BSU32820] | -
Dihydroxy-acid dehydratase (2,3-dihydroxy-3-methylbutanoate) | (R)-2,3-Dihydroxy-3-methylbutanoate -> 3-Methyl-2-oxobutanoate + H2O | cytosol | 4.2.1.9 | ilvD [BSU21870] | -
2-isopropylmalate synthase | 3-Methyl-2-oxobutanoate + Acetyl-CoA + H2O -> 3-Carboxy-3-hydroxy-4-methylpentanoate + CoA + H+ | cytosol | 2.3.3.13 | leuA [BSU28280] | -
2-isopropylmalate hydratase | 2-Isopropylmaleate + H2O <-> 3-Carboxy-3-hydroxy-4-methylpentanoate | cytosol | 4.2.1.33 | leuC [BSU28260] and leuD [BSU28250] | -
Valine transaminase | 2-Oxoglutarate + L-Valine <-> 3-Methyl-2-oxobutanoate + L-Glutamate | cytosol | 2.6.1.42, 2.6.1.6 | ilvK [BSU38550] or ilvE [BSU02390] | -
Isoleucine transaminase | 2-Oxoglutarate + L-Isoleucine <-> (S)-3-Methyl-2-oxopentanoate + L-Glutamate | cytosol | 2.6.1.42 | ilvE [BSU02390] or ilvK [BSU38550] | -
Leucine transaminase | 2-Oxoglutarate + L-Leucine <-> 4-Methyl-2-oxopentanoate + L-Glutamate | cytosol | 2.6.1.42, 2.6.1.6, 2.6.1.67 | ilvK [BSU38550] or ilvE [BSU02390] | -
3-isopropylmalate dehydrogenase | 3-Carboxy-2-hydroxy-4-methylpentanoate + NAD+ -> 3-Carboxy-4-methyl-2-oxopentanoate + H+ + NADH | cytosol | 1.1.1.85 | leuB [BSU28270] | -
2-Oxo-4-methyl-3-carboxypentanoate decarboxylation | 3-Carboxy-4-methyl-2-oxopentanoate + H+ -> 4-Methyl-2-oxopentanoate + CO2 | cytosol | 1.1.1.85 | - | -
3-isopropylmalate dehydratase | 3-Carboxy-2-hydroxy-4-methylpentanoate <-> 2-Isopropylmaleate + H2O | cytosol | 4.2.1.33 | leuC [BSU28260] and leuD [BSU28250] | -
Ketol-acid reductoisomerase (2,3-dihydroxy-3-methylbutanoate) | (R)-2,3-Dihydroxy-3-methylbutanoate + NADP+ <-> (S)-2-Acetolactate + H+ + NADPH | cytosol | 1.1.1.86, 1.1.1.383 | ilvC [BSU28290] | -
Acetolactate synthase | H+ + 2 Pyruvate -> (S)-2-Acetolactate + CO2 | cytosol | 2.2.1.6 | (ilvB [BSU28310] and ilvH [BSU28300]) or alsS [BSU36010] | -
2-aceto-2-hydroxybutanoate synthase | 2-Oxobutanoate + H+ + Pyruvate -> (S)-2-Aceto-2-hydroxybutanoate + CO2 | cytosol | 2.2.1.6 | alsS [BSU36010] or (ilvB [BSU28310] and ilvH [BSU28300]) | -
Ketol-acid reductoisomerase (2-Acetolactate) | (S)-2-Aceto-2-hydroxybutanoate + H+ + NADPH <-> (R)-2,3-Dihydroxy-3-methylpentanoate + NADP+ | cytosol | 1.1.1.86 | ilvC [BSU28290] | -
Dihydroxy-acid dehydratase (2,3-dihydroxy-3-methylpentanoate) | (R)-2,3-Dihydroxy-3-methylpentanoate -> (S)-3-Methyl-2-oxopentanoate + H2O | cytosol | 4.2.1.9 | ilvD [BSU21870] | -

Genes: ydbM, ldeJ, fadE, ilvD, ilvE, ilvK, leuB, leuA, leuC, leuD, ilvC, ilvB, ilvH, alsS